Starch and sucrose metabolism in Acinetobacter radioresistens TG02010
Subsystem of AGORA2 Acinetobacter radioresistens TG02010, a genome-scale metabolic model of Acinetobacter radioresistens TG02010, version 2.01. It holds 3 reactions and 4 genes.

1. Sucrose:sucrose 1F-beta-D-fructosyltransferase (S1FBFRCTSLT)
   2 Sucrose <=> 1F-beta-D-Fructosylsucrose + D-glucose  (cytosol)
   Genes: B802_RS0100800 or WP_005023987.1

2. alpha,alpha-trehalose-phosphate synthase (UDP-forming) (TRE6PS), EC 2.4.1.15
   D-Glucose 6-phosphate + UDPglucose => H+ + alpha,alpha-Trehalose 6-phosphate + UDP  (cytosol)
   Genes: B802_RS0111705

3. trehalose-phosphatase (TRE6PP), EC 3.1.3.12
   H2O + alpha,alpha-Trehalose 6-phosphate => phosphate + Trehalose  (cytosol)
   Genes: B802_RS0111700